One subsystem of Path2Models BMID000000141310, a genome-scale metabolic model of Propionibacterium acnes (strain KPA171202 / DSM 16379): 10 reactions and 16 genes.
The model assigns no subsystems; reactions are grouped by the KEGG pathway of their KEGG reaction, so a group may be only a fragment of its pathway. Arrows are two-way because the pipeline did not curate directions.

reaction | equation | compartment | EC | gene rule | PMID
glycine oxidase | 2-iminoacetate <-> glycine | intracellular | 1.4.3.19 | PPA0520 | -
L-cysteine:[ThiI] sulfurtransferase | L-cysteine zwitterion + [Enzyme]-cysteine <-> L-alanine zwitterion + [Enzyme]-S-sulfanylcysteine | intracellular | 2.8.1.7 | PPA1116 or PPA1545 | -
ATP:4-methyl-5-(2-hydroxyethyl)-thiazole 2-phosphotransferase | H(+) + ADP + 4-methyl-5-(2-phosphonatooxyethyl)thiazole(2-) <-> ATP + 5-(2-hydroxyethyl)-4-methylthiazole | intracellular | 2.7.1.50 | PPA0885 or MetaCyc_GHO9_896_MONOMER | -
ATP:4-amino-2-methyl-5-phosphomethylpyrimidine phosphotransferase | 2-Methyl-4-amino-5-hydroxymethylpyrimidine diphosphate + ADP <-> ATP + 4-amino-2-methyl-5-phosphonatomethylpyrimidine(2-) | intracellular | 2.7.4.7 | PPA0110 or MetaCyc_GHO9_1731_MONOMER | -
ATP:4-amino-5-hydroxymethyl-2-methylpyrimidine 5-phosphotransferase | H(+) + ADP + 4-amino-2-methyl-5-phosphonatomethylpyrimidine(2-) <-> ATP + 4-amino-5-hydroxymethyl-2-methylpyrimidine | intracellular | 2.7.1.49 | PPA0110 or MetaCyc_GHO9_109_MONOMER | -
2-methyl-4-amino-5-hydroxymethylpyrimidine-diphosphate:4-methyl-5-(2-phosphoethyl)-thiazole 2-methyl-4-aminopyridine-5-methenyltransferase | H(+) + 2-Methyl-4-amino-5-hydroxymethylpyrimidine diphosphate + 4-methyl-5-(2-phosphonatooxyethyl)thiazole(2-) <-> diphosphate(3-) + thiamine(1+) monophosphate(2-) | intracellular | 2.5.1.3 | PPA0112 or PPA0886 or MetaCyc_GHO9_109_MONOMER or MetaCyc_GHO9_111_MONOMER or MetaCyc_GHO9_897_MONOMER | -
ATP:thiamin-phosphate phosphotransferase | ATP + thiamine(1+) monophosphate(2-) <-> ADP + Thiamine diphosphate | intracellular | 2.7.4.16 | PPA1357 or MetaCyc_GHO9_1378_MONOMER | -
Thiamin diphosphate phosphohydrolase | H2O + Thiamine diphosphate <-> H(+) + thiamine(1+) monophosphate(2-) + phosphate | intracellular | 3.6.1.15 | PPA1357 | -
1-Deoxy-D-xylulose-5-phosphate pyruvate-lyase (carboxylating) | H(+) + pyruvate + D-glyceraldehyde 3-phosphate <-> CO(2) + 1-deoxy-D-xylulose 5-phosphate(2-) | intracellular | 2.2.1.7 | PPA1062 or MetaCyc_GHO9_1071_MONOMER | -
2-(2-carboxy-4-methylthiazol-5-yl)ethyl phosphate isomerase | 2-(2-carboxy-4-methylthiazol-5-yl)ethyl phosphate <-> (R,Z)- 2-(2-carboxy-4-methylthiazol-5(2H)-ylidene)ethyl phosphate | intracellular | 5.3.99.10 | - | -

Subsystem: Thiamine metabolism